Transport, Inner Membrane in Escherichia coli (part 1 of 2)
Subsystem of Escherichia coli (SysBioChalmers/MESBcourse), a genome-scale metabolic model of Escherichia coli. It holds 325 reactions and 239 genes.

1. 1,2 diacylglycerol transport via flipping (periplasm to cytoplasm, n-C12:0)
   1,2-Diacyl-sn-glycerol (didodecanoyl, n-C12:0) [periplasm] → 1,2-Diacyl-sn-glycerol (didodecanoyl, n-C12:0) [cytoplasm]

2. 1,2 diacylglycerol transport via flipping (periplasm to cytoplasm, n-C14:0)
   1,2-Diacyl-sn-glycerol (ditetradecanoyl, n-C14:0) [periplasm] → 1,2-Diacyl-sn-glycerol (ditetradecanoyl, n-C14:0) [cytoplasm]

3. 1,2 diacylglycerol transport via flipping (periplasm to cytoplasm, n-C14:1)
   1,2-Diacyl-sn-glycerol (ditetradec-7-enoyl, n-C14:1) [periplasm] → 1,2-Diacyl-sn-glycerol (ditetradec-7-enoyl, n-C14:1) [cytoplasm]

4. 1,2 diacylglycerol transport via flipping (periplasm to cytoplasm, n-C16:0)
   1,2-Diacyl-sn-glycerol (dihexadecanoyl, n-C16:0) [periplasm] → 1,2-Diacyl-sn-glycerol (dihexadecanoyl, n-C16:0) [cytoplasm]

5. 1,2 diacylglycerol transport via flipping (periplasm to cytoplasm, n-C16:1)
   1,2-Diacyl-sn-glycerol (dihexadec-9-enoyl, n-C16:1) [periplasm] → 1,2-Diacyl-sn-glycerol (dihexadec-9-enoyl, n-C16:1) [cytoplasm]

6. 1,2 diacylglycerol transport via flipping (periplasm to cytoplasm, n-C18:0)
   1,2-Diacyl-sn-glycerol (dioctadecanoyl, n-C18:0) [periplasm] → 1,2-Diacyl-sn-glycerol (dioctadecanoyl, n-C18:0) [cytoplasm]

7. 1,2 diacylglycerol transport via flipping (periplasm to cytoplasm, n-C18:1)
   1,2-Diacyl-sn-glycerol (dioctadec-11-enoyl, n-C18:1) [periplasm] → 1,2-Diacyl-sn-glycerol (dioctadec-11-enoyl, n-C18:1) [cytoplasm]

8. (R)-Propane-1,2-diol facilitated transport (periplasm)
   (R)-Propane-1,2-diol [periplasm] ⇌ (R)-Propane-1,2-diol [cytoplasm]

9. (S)-Propane-1,2-diol facilitated transport (periplasm)
   (S)-Propane-1,2-diol [periplasm] ⇌ (S)-Propane-1,2-diol [cytoplasm]

10. 1,4-alpha-D-glucan transport via ABC system (periplasm)
   1,4-alpha-D-glucan [periplasm] + ATP [cytoplasm] + H2O [cytoplasm] → 1,4-alpha-D-glucan [cytoplasm] + ADP [cytoplasm] + H+ [cytoplasm] + Phosphate [cytoplasm]
   Genes: ECD_03906 and ECD_03905 and ECD_03904 and ECD_03907

11. 2,3-diaminopropionate transport in via proton symport
   2,3-diaminopropionate [periplasm] + H+ [periplasm] → 2,3-diaminopropionate [cytoplasm] + H+ [cytoplasm]

12. 2-Acyl-sn-glycero-3-phosphatidate (n-C12:0) transporter via facilitated diffusion (periplasm)
   2-dodecanoyl-sn-glycerol 3-phosphate [periplasm] → 2-dodecanoyl-sn-glycerol 3-phosphate [cytoplasm]
   Genes: ECD_02683

13. 2-Acyl-sn-glycero-3-phosphatidate (n-C14:0) transporter via facilitated diffusion (periplasm)
   2-tetradecanoyl-sn-glycerol 3-phosphate [periplasm] → 2-tetradecanoyl-sn-glycerol 3-phosphate [cytoplasm]
   Genes: ECD_02683

14. 2-Acyl-sn-glycero-3-phosphatidate (n-C14:1) transporter via facilitated diffusion (periplasm)
   2-tetradec-7-enoyl-sn-glycerol 3-phosphate [periplasm] → 2-tetradec-7-enoyl-sn-glycerol 3-phosphate [cytoplasm]
   Genes: ECD_02683

15. 2-Acyl-sn-glycero-3-phosphatidate (n-C16:0) transporter via facilitated diffusion (periplasm)
   2-hexadecanoyl-sn-glycerol 3-phosphate [periplasm] → 2-hexadecanoyl-sn-glycerol 3-phosphate [cytoplasm]
   Genes: ECD_02683

16. 2-Acyl-sn-glycero-3-phosphatidate (n-C16:1) transporter via facilitated diffusion (periplasm)
   2-hexadec-9-enoyl-sn-glycerol 3-phosphate [periplasm] → 2-hexadec-9-enoyl-sn-glycerol 3-phosphate [cytoplasm]
   Genes: ECD_02683

17. 2-Acyl-sn-glycero-3-phosphatidate (n-C18:0) transporter via facilitated diffusion (periplasm)
   2-octadecanoyl-sn-glycerol 3-phosphate [periplasm] → 2-octadecanoyl-sn-glycerol 3-phosphate [cytoplasm]
   Genes: ECD_02683

18. 2-Acyl-sn-glycero-3-phosphatidate (n-C18:1) transporter via facilitated diffusion (periplasm)
   2-octadec-11-enoyl-sn-glycerol 3-phosphate [periplasm] → 2-octadec-11-enoyl-sn-glycerol 3-phosphate [cytoplasm]
   Genes: ECD_02683

19. 2-Acyl-sn-glycero-3-phosphoethanolamine (n-C12:0) transporter via facilitated diffusion (periplasm)
   2-Acyl-sn-glycero-3-phosphoethanolamine (n-C12:0) [periplasm] → 2-Acyl-sn-glycero-3-phosphoethanolamine (n-C12:0) [cytoplasm]
   Genes: ECD_02683

20. 2-Acyl-sn-glycero-3-phosphoethanolamine (n-C14:0) transporter via facilitated diffusion (periplasm)
   2-Acyl-sn-glycero-3-phosphoethanolamine (n-C14:0) [periplasm] → 2-Acyl-sn-glycero-3-phosphoethanolamine (n-C14:0) [cytoplasm]
   Genes: ECD_02683

21. 2-Acyl-sn-glycero-3-phosphoethanolamine (n-C14:1) transporter via facilitated diffusion (periplasm)
   2-Acyl-sn-glycero-3-phosphoethanolamine (n-C14:1) [periplasm] → 2-Acyl-sn-glycero-3-phosphoethanolamine (n-C14:1) [cytoplasm]
   Genes: ECD_02683

22. 2-Acyl-sn-glycero-3-phosphoethanolamine (n-C16:0) transporter via facilitated diffusion (periplasm)
   2-Acyl-sn-glycero-3-phosphoethanolamine (n-C16:0) [periplasm] → 2-Acyl-sn-glycero-3-phosphoethanolamine (n-C16:0) [cytoplasm]
   Genes: ECD_02683

23. 2-Acyl-sn-glycero-3-phosphoethanolamine (n-C16:1) transporter via facilitated diffusion (periplasm)
   2-Acyl-sn-glycero-3-phosphoethanolamine (n-C16:1) [periplasm] → 2-Acyl-sn-glycero-3-phosphoethanolamine (n-C16:1) [cytoplasm]
   Genes: ECD_02683

24. 2-Acyl-sn-glycero-3-phosphoethanolamine (n-C18:0) transporter via facilitated diffusion (periplasm)
   2-Acyl-sn-glycero-3-phosphoethanolamine (n-C18:0) [periplasm] → 2-Acyl-sn-glycero-3-phosphoethanolamine (n-C18:0) [cytoplasm]
   Genes: ECD_02683

25. 2-Acyl-sn-glycero-3-phosphoethanolamine (n-C18:1) transporter via facilitated diffusion (periplasm)
   2-Acyl-sn-glycero-3-phosphoethanolamine (n-C18:1) [periplasm] → 2-Acyl-sn-glycero-3-phosphoethanolamine (n-C18:1) [cytoplasm]
   Genes: ECD_02683

26. 2-Acyl-sn-glycero-3-phosphoglycerol (n-C12:0) transporter via facilitated diffusion (periplasm)
   2-Acyl-sn-glycero-3-phosphoglycerol (n-C12:0) [periplasm] → 2-Acyl-sn-glycero-3-phosphoglycerol (n-C12:0) [cytoplasm]
   Genes: ECD_02683

27. 2-Acyl-sn-glycero-3-phosphoglycerol (n-C14:0) transporter via facilitated diffusion (periplasm)
   2-Acyl-sn-glycero-3-phosphoglycerol (n-C14:0) [periplasm] → 2-Acyl-sn-glycero-3-phosphoglycerol (n-C14:0) [cytoplasm]
   Genes: ECD_02683

28. 2-Acyl-sn-glycero-3-phosphoglycerol (n-C14:1) transporter via facilitated diffusion (periplasm)
   2-Acyl-sn-glycero-3-phosphoglycerol (n-C14:1) [periplasm] → 2-Acyl-sn-glycero-3-phosphoglycerol (n-C14:1) [cytoplasm]
   Genes: ECD_02683

29. 2-Acyl-sn-glycero-3-phosphoglycerol (n-C16:0) transporter via facilitated diffusion (periplasm)
   2-Acyl-sn-glycero-3-phosphoglycerol (n-C16:0) [periplasm] → 2-Acyl-sn-glycero-3-phosphoglycerol (n-C16:0) [cytoplasm]
   Genes: ECD_02683

30. 2-Acyl-sn-glycero-3-phosphoglycerol (n-C16:1) transporter via facilitated diffusion (periplasm)
   2-Acyl-sn-glycero-3-phosphoglycerol (n-C16:1) [periplasm] → 2-Acyl-sn-glycero-3-phosphoglycerol (n-C16:1) [cytoplasm]
   Genes: ECD_02683

31. 2-Acyl-sn-glycero-3-phosphoglycerol (n-C18:0) transporter via facilitated diffusion (periplasm)
   2-Acyl-sn-glycero-3-phosphoglycerol (n-C18:0) [periplasm] → 2-Acyl-sn-glycero-3-phosphoglycerol (n-C18:0) [cytoplasm]
   Genes: ECD_02683

32. 2-Acyl-sn-glycero-3-phosphoglycerol (n-C18:1) transporter via facilitated diffusion (periplasm)
   2-Acyl-sn-glycero-3-phosphoglycerol (n-C18:1) [periplasm] → 2-Acyl-sn-glycero-3-phosphoglycerol (n-C18:1) [cytoplasm]
   Genes: ECD_02683

33. 3-hydroxypropionate transport via proton symport (periplasm)
   3-Hydroxypropanoate [cytoplasm] + H+ [cytoplasm] → 3-Hydroxypropanoate [periplasm] + H+ [periplasm]

34. 4-hydroxy-L-threonine transport
   4-Hydroxy-L-threonine [periplasm] + H+ [periplasm] ⇌ 4-Hydroxy-L-threonine [cytoplasm] + H+ [cytoplasm]
   Genes: ECBD_0624

35. 5-Dehydro-D-gluconate transport via proton symport, reversible (periplasm)
   5-Dehydro-D-gluconate [periplasm] + H+ [periplasm] ⇌ 5-Dehydro-D-gluconate [cytoplasm] + H+ [cytoplasm]
   Genes: ECD_04131

36. 5-Methylthio-D-ribose transport via proton symport (periplasm)
   5-Methylthio-D-ribose [cytoplasm] + H+ [cytoplasm] → 5-Methylthio-D-ribose [periplasm] + H+ [periplasm]

37. acetoacetate transport via proton symport  (periplasm)
   Acetoacetate [periplasm] + H+ [periplasm] ⇌ Acetoacetate [cytoplasm] + H+ [cytoplasm]
   Genes: ECD_02150

38. acetaldehyde reversible transport (periplasm)
   Acetaldehyde [periplasm] ⇌ Acetaldehyde [cytoplasm]
   Genes: none (spontaneous)

39. N-Acetyl-D-galactosamine transport via PEP:Pyr PTS  (periplasm)
   N-Acetyl-D-galactosamine [periplasm] + Phosphoenolpyruvate [cytoplasm] → N Acetyl D galactosamine 6 phosphate [cytoplasm] + Pyruvate [cytoplasm]
   Genes: ECBD_0609 and ECBD_0608 and ECBD_0607 and ECBD_0606 and ECBD_0605

40. pyruvate reversible transport via proton symport (periplasm)
   H+ [periplasm] + Pyruvate [periplasm] ⇌ H+ [cytoplasm] + Pyruvate [cytoplasm]

41. N-Acetyl-D-glucosamine transport via PEP:Pyr PTS  (periplasm)
   N-Acetyl-D-glucosamine [periplasm] + Phosphoenolpyruvate [cytoplasm] → N-Acetyl-D-glucosamine 6-phosphate [cytoplasm] + Pyruvate [cytoplasm]
   Genes: (ECD_02317 and ECD_01097 and ECD_02315 and ECD_02316) or (ECD_00636 and ECD_02315 and ECD_02316)

42. N-acetyl-D-mannosamine transport via PTS  (periplasm)
   N-Acetyl-D-mannosamine [periplasm] + Phosphoenolpyruvate [cytoplasm] → N-Acetyl-D-mannosamine 6-phosphate [cytoplasm] + Pyruvate [cytoplasm]
   Genes: ECD_01787 and ECD_01788 and ECD_01789 and ECD_02315 and ECD_02316

43. N-acetylmuramate transport via PEP:Pyr PTS (periplasm)
   N-Acetylmuramate [periplasm] + Phosphoenolpyruvate [cytoplasm] → N-acetylmuramate 6-phosphate [cytoplasm] + Pyruvate [cytoplasm]
   Genes: ECD_02317 and ECD_02329 and ECD_02315 and ECD_02316

44. N-acetylneuraminate proton symport (periplasm)
   N-Acetylneuraminate [periplasm] + H+ [periplasm] → N-Acetylneuraminate [cytoplasm] + H+ [cytoplasm]
   Genes: ECD_03084

45. O-Acetyl-L-serine export via facilitated transport
   O-Acetyl-L-serine [cytoplasm] → O-Acetyl-L-serine [periplasm]
   Genes: ECD_02472 or ECD_01492

46. acetate reversible transport via proton symport (periplasm)
   Acetate [periplasm] + H+ [periplasm] ⇌ Acetate [cytoplasm] + H+ [cytoplasm]

47. Na+/Acetate symport (periplasm)
   Acetate [periplasm] + Sodium [periplasm] → Acetate [cytoplasm] + Sodium [cytoplasm]
   Genes: ECD_03939

48. adenine transport via proton symport (reversible) (periplasm)
   Adenine [periplasm] + H+ [periplasm] ⇌ Adenine [cytoplasm] + H+ [cytoplasm]
   Genes: ECD_03512 or ECD_03548

49. adenosine transport in via proton symport (periplasm)
   Adenosine [periplasm] + H+ [periplasm] → Adenosine [cytoplasm] + H+ [cytoplasm]
   Genes: ECD_02794 or ECD_02302

50. Adenosylcobalamin transport via ABC system (periplasm)
   Adenosylcobalamin [periplasm] + ATP [cytoplasm] + H2O [cytoplasm] → Adenosylcobalamin [cytoplasm] + ADP [cytoplasm] + H+ [cytoplasm] + Phosphate [cytoplasm]
   Genes: ECD_01680 and ECD_01678 and ECD_00157

51. 2-oxoglutarate reversible transport via symport (periplasm)
   2-Oxoglutarate [periplasm] + H+ [periplasm] ⇌ 2-Oxoglutarate [cytoplasm] + H+ [cytoplasm]
   Genes: ECD_02481

52. D-alanyl-D-alanine (DalaDala) transport via ABC system (periplasm)
   D-Alanyl-D-alanine [periplasm] + ATP [cytoplasm] + H2O [cytoplasm] → ADP [cytoplasm] + D-Alanyl-D-alanine [cytoplasm] + H+ [cytoplasm] + Phosphate [cytoplasm]
   Genes: (ECD_01445 and ECD_01444 and ECD_01443 and ECD_01442 and ECD_01441) or (ECD_03395 and ECD_03394 and ECD_03393 and ECD_03392 and ECD_03391)

53. L-alanine transport via ABC system (periplasm)
   L-Alanine [periplasm] + ATP [cytoplasm] + H2O [cytoplasm] → ADP [cytoplasm] + L-Alanine [cytoplasm] + H+ [cytoplasm] + Phosphate [cytoplasm]
   Genes: ECD_03303 and ECD_03304 and ECD_03306 and ECD_03309 and ECD_03305

54. L-alanine reversible transport via proton symport (periplasm)
   L-Alanine [periplasm] + H+ [periplasm] ⇌ L-Alanine [cytoplasm] + H+ [cytoplasm]

55. L-alanine transport in via proton symport (periplasm)
   L-Alanine [periplasm] + H+ [periplasm] → L-Alanine [cytoplasm] + H+ [cytoplasm]
   Genes: ECD_04080

56. L-alanine transport in via sodium symport (periplasm)
   L-Alanine [periplasm] + Sodium [periplasm] → L-Alanine [cytoplasm] + Sodium [cytoplasm]
   Genes: ECD_00007

57. allantoin transport in via proton symport (periplasm)
   Allantoin [periplasm] + H+ [periplasm] ⇌ Allantoin [cytoplasm] + H+ [cytoplasm]
   Genes: ECD_00461

58. D-allose transport via ABC system (periplasm)
   D-Allose [periplasm] + ATP [cytoplasm] + H2O [cytoplasm] → ADP [cytoplasm] + D-Allose [cytoplasm] + H+ [cytoplasm] + Phosphate [cytoplasm]
   Genes: ECD_03959 and ECD_03960 and ECD_03958

59. aerobactin transport via ABC system (periplasm)
   Aerobactin [periplasm] + ATP [cytoplasm] + H2O [cytoplasm] → ADP [cytoplasm] + Aerobactin [cytoplasm] + H+ [cytoplasm] + Phosphate [cytoplasm]
   Genes: ECD_00152 and ECD_00150 and ECD_00151

60. arbutin transport via PEP:Pyr PTS (periplasm)
   Arbutin [periplasm] + Phosphoenolpyruvate [cytoplasm] → Arbutin 6-phosphate [cytoplasm] + Pyruvate [cytoplasm]
   Genes: (ECD_03606 and ECD_02315 and ECD_02316) or (ECD_02565 and ECD_02315 and ECD_02316)

61. L-ascorbate transport via PEP:Pyr PTS (periplasm)
   L-Ascorbate [periplasm] + Phosphoenolpyruvate [cytoplasm] → L-ascorbate-6-phosphate [cytoplasm] + Pyruvate [cytoplasm]
   Genes: ECD_02315 and ECD_02316 and ECD_04062 and ECD_04061 and ECD_04060

62. L-asparagine transport via ABC system (periplasm)
   L-Asparagine [periplasm] + ATP [cytoplasm] + H2O [cytoplasm] → ADP [cytoplasm] + L-Asparagine [cytoplasm] + H+ [cytoplasm] + Phosphate [cytoplasm]

63. L-asparagine reversible transport via proton symport (periplasm)
   L-Asparagine [periplasm] + H+ [periplasm] ⇌ L-Asparagine [cytoplasm] + H+ [cytoplasm]
   Genes: ECD_01410

64. arsenite efflux via ATP hydrolysis (periplasm), EC 3.6.3.16
   arsenite [cytoplasm] + ATP [cytoplasm] + H2O [cytoplasm] → ADP [cytoplasm] + arsenite [periplasm] + H+ [cytoplasm] + Phosphate [cytoplasm]
   Genes: ECD_03351

65. Aspartate transport via proton symport (2 H) (periplasm)
   L-Aspartate [periplasm] + 2 H+ [periplasm] → L-Aspartate [cytoplasm] + 2 H+ [cytoplasm]
   Genes: ECD_03376

66. L-aspartate transport in via proton symport (periplasm) reversible
   L-Aspartate [periplasm] + H+ [periplasm] ⇌ L-Aspartate [cytoplasm] + H+ [cytoplasm]

67. L-asparate transport via proton symport (3 H) (periplasm)
   L-Aspartate [periplasm] + 3 H+ [periplasm] → L-Aspartate [cytoplasm] + 3 H+ [cytoplasm]
   Genes: ECD_04008 or ECD_03994

68. L-aspartate transport in via proton symport (periplasm)
   L-Aspartate [periplasm] + H+ [periplasm] → L-Aspartate [cytoplasm] + H+ [cytoplasm]
   Genes: ECD_03949

69. beta-alanine transport in via proton symport (periplasm)
   beta-Alanine [periplasm] + H+ [periplasm] → beta-Alanine [cytoplasm] + H+ [cytoplasm]
   Genes: ECD_04080

70. Biotin transport via proton symport (periplasm)
   Biotin [periplasm] + H+ [periplasm] → Biotin [cytoplasm] + H+ [cytoplasm]

71. butanesulfonate transport via ABC system (periplasm)
   ATP [cytoplasm] + butanesulfonate [periplasm] + H2O [cytoplasm] → ADP [cytoplasm] + butanesulfonate [cytoplasm] + H+ [cytoplasm] + Phosphate [cytoplasm]
   Genes: (ECD_00940 and ECD_00937 and ECD_00938) or (ECD_00315 and ECD_00316 and ECD_00317)

72. Butyrate transport via proton symport, reversible (periplasm)
   Butyrate (n-C4:0) [periplasm] + H+ [periplasm] ⇌ Butyrate (n-C4:0) [cytoplasm] + H+ [cytoplasm]
   Genes: ECD_02150

73. Cobinamide transport via ABC system (uptake, periplasm), EC 3.6.3.33
   ATP [cytoplasm] + Cobinamide [periplasm] + H2O [cytoplasm] → ADP [cytoplasm] + Cobinamide [cytoplasm] + H+ [cytoplasm] + Phosphate [cytoplasm]
   Genes: ECD_01680 and ECD_01678 and ECD_00157

74. Cob(1)alamin transport via ABC system (periplasm), EC 3.6.3.33
   ATP [cytoplasm] + Cob(I)alamin [periplasm] + H2O [cytoplasm] → ADP [cytoplasm] + Cob(I)alamin [cytoplasm] + H+ [cytoplasm] + Phosphate [cytoplasm]
   Genes: ECD_01680 and ECD_01678 and ECD_00157

75. L-Cysteinylglycine (Cys-Gly) transport via ABC system (periplasm)
   ATP [cytoplasm] + Cys-Gly [periplasm] + H2O [cytoplasm] → ADP [cytoplasm] + Cys-Gly [cytoplasm] + H+ [cytoplasm] + Phosphate [cytoplasm]
   Genes: ECD_03395 and ECD_03394 and ECD_03393 and ECD_03392 and ECD_03391

76. choline transport via ABC system (periplasm)
   ATP [cytoplasm] + Choline [periplasm] + H2O [cytoplasm] → ADP [cytoplasm] + Choline [cytoplasm] + H+ [cytoplasm] + Phosphate [cytoplasm]
   Genes: ECD_02058 and ECD_02059 and ECD_02060 and ECD_02061

77. choline transport via proton symport (periplasm)
   Choline [periplasm] + H+ [periplasm] → Choline [cytoplasm] + H+ [cytoplasm]
   Genes: ECD_00270 or ECD_01771

78. chitobiose transport via PEP:Pyr PTS (periplasm)
   N,N'-diacetylchitobiose [periplasm] + Phosphoenolpyruvate [cytoplasm] → diacetylchitobiose-6-phosphate [cytoplasm] + Pyruvate [cytoplasm]
   Genes: ECD_02316

79. CO2 transporter via diffusion (periplasm)
   CO2 [periplasm] ⇌ CO2 [cytoplasm]
   Genes: none (spontaneous)

80. coprogen transport via ABC system (periplasm)
   ATP [cytoplasm] + coprogen [periplasm] + H2O [cytoplasm] → ADP [cytoplasm] + coprogen [cytoplasm] + H+ [cytoplasm] + Phosphate [cytoplasm]
   Genes: ECD_00152 and ECD_00150 and ECD_00151

81. L-carnitine transport via ABC system (periplasm)
   ATP [cytoplasm] + L-Carnitine [periplasm] + H2O [cytoplasm] → ADP [cytoplasm] + L-Carnitine [cytoplasm] + H+ [cytoplasm] + Phosphate [cytoplasm]
   Genes: ECD_02533 and ECD_02534 and ECD_02535

82. L-carnitine outward transport (H+ antiport)
   L-Carnitine [periplasm] + H+ [periplasm] ⇌ L-Carnitine [cytoplasm] + H+ [cytoplasm]
   Genes: ECD_03982

83. Carnitine/butyrobetaine antiporter (periplasm)
   L-Carnitine [periplasm] + gamma-butyrobetaine [cytoplasm] → L-Carnitine [cytoplasm] + gamma-butyrobetaine [periplasm]
   Genes: ECD_00044

84. cytosine transport in via proton symport (periplasm)
   Cytosine [periplasm] + H+ [periplasm] → Cytosine [cytoplasm] + H+ [cytoplasm]
   Genes: ECD_00290

85. crotonobetaine transport via ABC system (periplasm)
   ATP [cytoplasm] + crotonobetaine [periplasm] + H2O [cytoplasm] → ADP [cytoplasm] + crotonobetaine [cytoplasm] + H+ [cytoplasm] + Phosphate [cytoplasm]
   Genes: ECD_02533 and ECD_02534 and ECD_02535

86. cronobetaine outward transport (H+ antiport)
   crotonobetaine [periplasm] + H+ [periplasm] ⇌ crotonobetaine [cytoplasm] + H+ [cytoplasm]
   Genes: ECD_03982

87. Cyanate transport via proton symport (periplasm)
   Cyanate [periplasm] + H+ [periplasm] → Cyanate [cytoplasm] + H+ [cytoplasm]
   Genes: ECD_00295

88. D-cysteine uptake via ABC system (periplasm)
   ATP [cytoplasm] + D-Cysteine [periplasm] + H2O [cytoplasm] → ADP [cytoplasm] + D-Cysteine [cytoplasm] + H+ [cytoplasm] + Phosphate [cytoplasm]

89. cytidine transport in via proton symport (periplasm)
   Cytidine [periplasm] + H+ [periplasm] → Cytidine [cytoplasm] + H+ [cytoplasm]
   Genes: ECD_02302 or ECD_02794

90. D-lactate transport via proton symport (periplasm)
   H+ [periplasm] + D-Lactate [periplasm] ⇌ H+ [cytoplasm] + D-Lactate [cytoplasm]
   Genes: ECD_03461 or glcA

91. deoxyadenosine transport in via proton symport (periplasm)
   Deoxyadenosine [periplasm] + H+ [periplasm] → Deoxyadenosine [cytoplasm] + H+ [cytoplasm]
   Genes: ECD_02794 or ECD_02302

92. D-alanine transport in via proton symport (periplasm)
   D-Alanine [periplasm] + H+ [periplasm] → D-Alanine [cytoplasm] + H+ [cytoplasm]
   Genes: ECD_04080

93. M-diaminopimelic acid ABC transport (periplasm)
   meso-2,6-Diaminoheptanedioate [periplasm] + ATP [cytoplasm] + H2O [cytoplasm] → meso-2,6-Diaminoheptanedioate [cytoplasm] + ADP [cytoplasm] + H+ [cytoplasm] + Phosphate [cytoplasm]

94. deoxycytidine transport in via proton symport (periplasm)
   Deoxycytidine [periplasm] + H+ [periplasm] → Deoxycytidine [cytoplasm] + H+ [cytoplasm]
   Genes: ECD_02302 or ECD_02794

95. 2-dehydro-3-deoxy-D-gluconate transport via proton symport, reversible (periplasm)
   2-Dehydro-3-deoxy-D-gluconate [periplasm] + H+ [periplasm] ⇌ 2-Dehydro-3-deoxy-D-gluconate [cytoplasm] + H+ [cytoplasm]
   Genes: ECD_03795

96. deoxyguanosine transport in via proton symport (periplasm)
   Deoxyguanosine [periplasm] + H+ [periplasm] → Deoxyguanosine [cytoplasm] + H+ [cytoplasm]
   Genes: ECD_02794

97. Dihydroxyacetone transport via facilitated diffusion (periplasm)
   Dihydroxyacetone [periplasm] ⇌ Dihydroxyacetone [cytoplasm]

98. deoxyinosine transport in via proton symport (periplasm)
   Deoxyinosine [periplasm] + H+ [periplasm] → Deoxyinosine [cytoplasm] + H+ [cytoplasm]
   Genes: ECD_02794

99. Dimethyl sulfoxide transport via diffusion (periplasm)
   Dimethyl sulfoxide [periplasm] ⇌ Dimethyl sulfoxide [cytoplasm]
   Genes: none (spontaneous)

100. D-serine transport in via proton symport (periplasm)
   H+ [periplasm] + D-Serine [periplasm] → H+ [cytoplasm] + D-Serine [cytoplasm]
   Genes: ECD_04080

101. deoxyuridine transport in via proton symport (periplasm)
   Deoxyuridine [periplasm] + H+ [periplasm] → Deoxyuridine [cytoplasm] + H+ [cytoplasm]
   Genes: ECD_02794 or ECD_02302

102. 1-deoxy-d-xyluose transport
   1-deoxy-D-xylulose [periplasm] + H+ [periplasm] → 1-deoxy-D-xylulose [cytoplasm] + H+ [cytoplasm]

103. ethanolamine transport in via proton symport
   Ethanolamine [periplasm] + H+ [periplasm] → Ethanolamine [cytoplasm] + H+ [cytoplasm]

104. ethanesulfonate transport via ABC system (periplasm)
   ATP [cytoplasm] + ethanesulfonate [periplasm] + H2O [cytoplasm] → ADP [cytoplasm] + ethanesulfonate [cytoplasm] + H+ [cytoplasm] + Phosphate [cytoplasm]
   Genes: ECD_00940 and ECD_00937 and ECD_00938

105. ethanol reversible transport via diffusion (periplasm)
   Ethanol [periplasm] ⇌ Ethanol [cytoplasm]
   Genes: none (spontaneous)

106. Fructose-6-phosphate transport via phosphate antiport (periplasm)
   D-Fructose 6-phosphate [periplasm] + 2 Phosphate [cytoplasm] → D-Fructose 6-phosphate [cytoplasm] + 2 Phosphate [periplasm]
   Genes: ECD_03550

107. formaldehyde transport via diffusion (periplasm)
   Formaldehyde [periplasm] ⇌ Formaldehyde [cytoplasm]
   Genes: none (spontaneous)

108. enterochelin transport (secretion)
   Enterochelin [cytoplasm] + H+ [periplasm] → Enterochelin [periplasm] + H+ [cytoplasm]
   Genes: ECD_00558

109. Fructoselysine transport via proton symport (periplasm)
   fructoselysine [periplasm] + H+ [periplasm] → fructoselysine [cytoplasm] + H+ [cytoplasm]
   Genes: ECD_03221

110. D-fructuronate transport via proton symport, reversible (periplasm)
   D-Fructuronate [periplasm] + H+ [periplasm] ⇌ D-Fructuronate [cytoplasm] + H+ [cytoplasm]
   Genes: ECD_04190

111. Fructose transport via PEP:Pyr PTS (f6p generating) (periplasm)
   D-Fructose [periplasm] + Phosphoenolpyruvate [cytoplasm] → D-Fructose 6-phosphate [cytoplasm] + Pyruvate [cytoplasm]
   Genes: ECD_01787 and ECD_01788 and ECD_01789 and ECD_02315 and ECD_02316

112. D-fructose transport via PEP:Pyr PTS (periplasm)
   D-Fructose [periplasm] + Phosphoenolpyruvate [cytoplasm] → D-Fructose 1-phosphate [cytoplasm] + Pyruvate [cytoplasm]
   Genes: ECD_02096 and ECD_02098 and ECD_02315 and ECD_02316

113. Fumarate transport via proton symport (2 H) (periplasm)
   Fumarate [periplasm] + 2 H+ [periplasm] → Fumarate [cytoplasm] + 2 H+ [cytoplasm]
   Genes: ECD_03376

114. Fumarate transport via proton symport (3 H) (periplasm)
   Fumarate [periplasm] + 3 H+ [periplasm] → Fumarate [cytoplasm] + 3 H+ [cytoplasm]
   Genes: ECD_04008 or ECD_03994 or ECD_00591

115. sn-glycerol-3-phosphocholine transport via ABC system (periplasm)
   ATP [cytoplasm] + sn-Glycero-3-phosphocholine [periplasm] + H2O [cytoplasm] → ADP [cytoplasm] + sn-Glycero-3-phosphocholine [cytoplasm] + H+ [cytoplasm] + Phosphate [cytoplasm]
   Genes: ECD_03301 and ECD_03302 and ECD_03299 and ECD_03300

116. sn-glycerol-3-phosphoethanolamine transport via ABC system (periplasm)
   ATP [cytoplasm] + sn-Glycero-3-phosphoethanolamine [periplasm] + H2O [cytoplasm] → ADP [cytoplasm] + sn-Glycero-3-phosphoethanolamine [cytoplasm] + H+ [cytoplasm] + Phosphate [cytoplasm]
   Genes: ECD_03301 and ECD_03302 and ECD_03299 and ECD_03300

117. sn-glycerol-3-phosphoglycerol transport via ABC system (periplasm)
   ATP [cytoplasm] + Glycerophosphoglycerol [periplasm] + H2O [cytoplasm] → ADP [cytoplasm] + Glycerophosphoglycerol [cytoplasm] + H+ [cytoplasm] + Phosphate [cytoplasm]
   Genes: ECD_03301 and ECD_03302 and ECD_03299 and ECD_03300

118. sn-glycerol-3-phosphoethanolamine transport via ABC system (periplasm)
   ATP [cytoplasm] + sn-Glycero-3-phospho-1-inositol [periplasm] + H2O [cytoplasm] → ADP [cytoplasm] + sn-Glycero-3-phospho-1-inositol [cytoplasm] + H+ [cytoplasm] + Phosphate [cytoplasm]
   Genes: ECD_03301 and ECD_03302 and ECD_03299 and ECD_03300

119. sn-glycerol-3-phosphoserine transport via ABC system (periplasm)
   ATP [cytoplasm] + Glycerophosphoserine [periplasm] + H2O [cytoplasm] → ADP [cytoplasm] + Glycerophosphoserine [cytoplasm] + H+ [cytoplasm] + Phosphate [cytoplasm]
   Genes: ECD_03301 and ECD_03302 and ECD_03299 and ECD_03300

120. Glucose-6-phosphate transport via phosphate antiport (periplasm)
   D-Glucose 6-phosphate [periplasm] + 2 Phosphate [cytoplasm] → D-Glucose 6-phosphate [cytoplasm] + 2 Phosphate [periplasm]
   Genes: ECD_03550

121. L-galactonate transport via proton symport (periplasm)
   L-Galactonate [periplasm] + H+ [periplasm] → L-Galactonate [cytoplasm] + H+ [cytoplasm]
   Genes: ECD_04233

122. D-galactonate transport via proton symport (periplasm)
   D-Galactonate [periplasm] + H+ [periplasm] → D-Galactonate [cytoplasm] + H+ [cytoplasm]
   Genes: ECD_03574

123. D-galactarte transport via proton symport, reversible (periplasm)
   D-Galactarate [periplasm] + H+ [periplasm] ⇌ D-Galactarate [cytoplasm] + H+ [cytoplasm]
   Genes: ECD_02634 or ECD_02992

124. Galactitol transport via PEP:Pyr PTS (periplasm)
   Galactitol [periplasm] + Phosphoenolpyruvate [cytoplasm] → Galactitol 1-phosphate [cytoplasm] + Pyruvate [cytoplasm]
   Genes: ECD_02020 and ECD_02019 and ECD_02018 and ECD_02315 and ECD_02316

125. D-galacturonate transport via proton symport, reversible (periplasm)
   D-Galacturonate [periplasm] + H+ [periplasm] ⇌ D-Galacturonate [cytoplasm] + H+ [cytoplasm]
   Genes: ECD_02962

126. D-galactose transport via ABC system (periplasm), EC 3.6.3.17
   ATP [cytoplasm] + D-Galactose [periplasm] + H2O [cytoplasm] → ADP [cytoplasm] + D-Galactose [cytoplasm] + H+ [cytoplasm] + Phosphate [cytoplasm]
   Genes: ECD_04099 and ECD_04096 and ECD_04097 and ECD_04098

127. D-galactose transport in via proton symport (periplasm)
   D-Galactose [periplasm] + H+ [periplasm] → D-Galactose [cytoplasm] + H+ [cytoplasm]
   Genes: ECD_02773

128. D-Glucosamine 6-phosphate transport via phosphate antiport (periplasm)
   D-Glucosamine 6-phosphate [periplasm] + 2 Phosphate [cytoplasm] → D-Glucosamine 6-phosphate [cytoplasm] + 2 Phosphate [periplasm]
   Genes: ECD_03550

129. D-glucosamine transport via PEP:Pyr PTS (periplasm)
   D-Glucosamine [periplasm] + Phosphoenolpyruvate [cytoplasm] → D-Glucosamine 6-phosphate [cytoplasm] + Pyruvate [cytoplasm]
   Genes: ECD_01787 and ECD_01788 and ECD_01789 and ECD_02315 and ECD_02316

130. D-gluconate transport via proton symport, reversible (periplasm)
   D-Gluconate [periplasm] + H+ [periplasm] ⇌ D-Gluconate [cytoplasm] + H+ [cytoplasm]
   Genes: ECD_04190 or ECD_03287 or ECD_03267 or ECD_04131

131. D-glucarate transport via proton symport, reversible (periplasm)
   D-Glucarate [periplasm] + H+ [periplasm] ⇌ D-Glucarate [cytoplasm] + H+ [cytoplasm]
   Genes: ECD_02992 or ECD_02634

132. D-glucuronate transport via proton symport, reversible (periplasm)
   D-Glucuronate [periplasm] + H+ [periplasm] ⇌ D-Glucuronate [cytoplasm] + H+ [cytoplasm]
   Genes: ECD_03795 or ECD_02962

133. D-glucose transport via PEP:Pyr PTS (periplasm)
   D-Glucose [periplasm] + Phosphoenolpyruvate [cytoplasm] → D-Glucose 6-phosphate [cytoplasm] + Pyruvate [cytoplasm]
   Genes: (ECD_02317 and ECD_01590 and ECD_02315 and ECD_02316) or (ECD_02317 and ECD_01097 and ECD_02315 and ECD_02316) or (ECD_01787 and ECD_01788 and ECD_01789 and ECD_02315 and ECD_02316)

134. D-glucose transport in via proton symport (periplasm)
   D-Glucose [periplasm] + H+ [periplasm] → D-Glucose [cytoplasm] + H+ [cytoplasm]
   Genes: ECD_02773

135. L-glutamine transport via ABC system (periplasm), EC 3.6.3.21
   ATP [cytoplasm] + L-Glutamine [periplasm] + H2O [cytoplasm] → ADP [cytoplasm] + L-Glutamine [cytoplasm] + H+ [cytoplasm] + Phosphate [cytoplasm]
   Genes: ECD_00778 and ECD_00777 and ECD_00776

136. L-glutamate transport via proton symport, reversible (periplasm)
   L-Glutamate [periplasm] + H+ [periplasm] ⇌ L-Glutamate [cytoplasm] + H+ [cytoplasm]
   Genes: ECD_03949

137. 4-aminobutyrate/glutamate antiport (periplasm)
   4-Aminobutanoate [cytoplasm] + L-Glutamate [periplasm] ⇌ 4-Aminobutanoate [periplasm] + L-Glutamate [cytoplasm]
   Genes: ECD_01450

138. 4-aminobutyrate transport in via proton symport (periplasm)
   4-Aminobutanoate [periplasm] + H+ [periplasm] → 4-Aminobutanoate [cytoplasm] + H+ [cytoplasm]
   Genes: ECD_02519

139. Na+/glutamate symport (periplasm)
   L-Glutamate [periplasm] + Sodium [periplasm] → L-Glutamate [cytoplasm] + Sodium [cytoplasm]
   Genes: ECD_03511

140. Glyceraldehyde facilitated diffusion (periplasm)
   D-Glyceraldehyde [periplasm] ⇌ D-Glyceraldehyde [cytoplasm]
   Genes: ECD_03812

141. Glycine betaine transport via ABC system (periplasm)
   ATP [cytoplasm] + Glycine betaine [periplasm] + H2O [cytoplasm] → ADP [cytoplasm] + Glycine betaine [cytoplasm] + H+ [cytoplasm] + Phosphate [cytoplasm]
   Genes: ECD_02058 and ECD_02059 and ECD_02060 and ECD_02061

142. Glycine betaine transport via proton symport (periplasm)
   Glycine betaine [periplasm] + H+ [periplasm] → Glycine betaine [cytoplasm] + H+ [cytoplasm]
   Genes: ECD_01771 or ECD_03982

143. sn-Glycerol 2-phosphate transport via ABC system (periplasm)
   ATP [cytoplasm] + Glycerol 2-phosphate [periplasm] + H2O [cytoplasm] → ADP [cytoplasm] + Glycerol 2-phosphate [cytoplasm] + H+ [cytoplasm] + Phosphate [cytoplasm]
   Genes: ECD_03301 and ECD_03302 and ECD_03299 and ECD_03300

144. sn-Glycerol 3-phosphate transport via ABC system (periplasm), EC 3.6.3.20
   ATP [cytoplasm] + Glycerol 3-phosphate [periplasm] + H2O [cytoplasm] → ADP [cytoplasm] + Glycerol 3-phosphate [cytoplasm] + H+ [cytoplasm] + Phosphate [cytoplasm]
   Genes: ECD_03301 and ECD_03302 and ECD_03299 and ECD_03300

145. Glycerol-3-phosphate : phosphate antiporter (periplasm)
   Glycerol 3-phosphate [periplasm] + Phosphate [cytoplasm] → Glycerol 3-phosphate [cytoplasm] + Phosphate [periplasm]
   Genes: ECD_02166

146. D-glycerate transport via proton symport, reversible (periplasm)
   (R)-Glycerate [periplasm] + H+ [periplasm] ⇌ (R)-Glycerate [cytoplasm] + H+ [cytoplasm]
   Genes: ECD_02634 or ECD_02992

147. glycolate transport via proton symport, reversible (periplasm)
   Glycolate [periplasm] + H+ [periplasm] ⇌ Glycolate [cytoplasm] + H+ [cytoplasm]
   Genes: ECD_03461 or glcA

148. glycolate transport via sodium symport (periplasm)
   Glycolate [periplasm] + Sodium [periplasm] → Glycolate [cytoplasm] + Sodium [cytoplasm]
   Genes: ECD_03939

149. glycerol transport via channel (periplasm)
   Glycerol [cytoplasm] ⇌ Glycerol [periplasm]
   Genes: ECD_03812 (can also be spontaneous)

150. glycine transport in via proton symport (periplasm)
   Glycine [periplasm] + H+ [periplasm] → Glycine [cytoplasm] + H+ [cytoplasm]
   Genes: ECD_04080 or ECD_01771

151. glycine reversible transport via proton symport (periplasm)
   Glycine [periplasm] + H+ [periplasm] ⇌ Glycine [cytoplasm] + H+ [cytoplasm]

152. glycine transport in via sodium symport (periplasm)
   Glycine [periplasm] + Sodium [periplasm] → Glycine [cytoplasm] + Sodium [cytoplasm]
   Genes: ECD_00007

153. guanosine transport in via proton symport (periplasm)
   Guanosine [periplasm] + H+ [periplasm] → Guanosine [cytoplasm] + H+ [cytoplasm]
   Genes: ECD_02794

154. guanine transport in via proton symport (periplasm)
   Guanine [periplasm] + H+ [periplasm] → Guanine [cytoplasm] + H+ [cytoplasm]
   Genes: ECD_03512

155. Guanine transport via diffusion (periplasm)
   Guanine [periplasm] ⇌ Guanine [cytoplasm]

156. H2O transport via diffusion (periplasm)
   H2O [periplasm] ⇌ H2O [cytoplasm]
   Genes: ECD_00880 (can also be spontaneous)

157. h2s transport (periplasm)
   Hydrogen sulfide [cytoplasm] → Hydrogen sulfide [periplasm]
   Genes: none (spontaneous)

158. hydrogen transport diffusion (periplasm)
   H2 [periplasm] ⇌ H2 [cytoplasm]
   Genes: none (spontaneous)

159. 3-hydroxycinnamic acid transport via proton symport, reversible (periplasm)
   3-hydroxycinnamic acid [periplasm] + H+ [periplasm] ⇌ 3-hydroxycinnamic acid [cytoplasm] + H+ [cytoplasm]
   Genes: ECD_00307

160. hexanoate transport via proton symport, reversible (periplasm)
   H+ [periplasm] + Hexanoate (n-C6:0) [periplasm] ⇌ H+ [cytoplasm] + Hexanoate (n-C6:0) [cytoplasm]
   Genes: ECD_02150

161. L-histidine transport via ABC system (periplasm), EC 3.6.3.21
   ATP [cytoplasm] + H2O [cytoplasm] + L-Histidine [periplasm] → ADP [cytoplasm] + H+ [cytoplasm] + L-Histidine [cytoplasm] + Phosphate [cytoplasm]
   Genes: ECD_02234 and ECD_02232 and ECD_02231 and ECD_02233

162. L-histidine reversible transport via proton symport (periplasm)
   H+ [periplasm] + L-Histidine [periplasm] ⇌ H+ [cytoplasm] + L-Histidine [cytoplasm]
   Genes: ECD_00111

163. L-homoserineserine efflux via proton symport
   H+ [periplasm] + L-Homoserine [cytoplasm] → H+ [cytoplasm] + L-Homoserine [periplasm]
   Genes: ECD_00780 or ECD_03703

164. 3-(3-hydroxyphenyl)propionate transport via proton symport, reversible (periplasm)
   3-(3-hydroxy-phenyl)propionate [periplasm] + H+ [periplasm] ⇌ 3-(3-hydroxy-phenyl)propionate [cytoplasm] + H+ [cytoplasm]
   Genes: ECD_00307

165. Hypoxanthine transport (periplasm)
   Hypoxanthine [periplasm] ⇌ Hypoxanthine [cytoplasm]

166. L-idonate transport via proton symport, reversible (periplasm), EC 3.6.3
   H+ [periplasm] + L-Idonate [periplasm] ⇌ H+ [cytoplasm] + L-Idonate [cytoplasm]
   Genes: ECD_04131

167. L-isoleucine transport via ABC system (periplasm)
   ATP [cytoplasm] + H2O [cytoplasm] + L-Isoleucine [periplasm] → ADP [cytoplasm] + H+ [cytoplasm] + L-Isoleucine [cytoplasm] + Phosphate [cytoplasm]
   Genes: ECD_03303 and ECD_03304 and ECD_03306 and ECD_03309 and ECD_03305

168. L-isoleucine reversible transport via proton symport (periplasm)
   H+ [periplasm] + L-Isoleucine [periplasm] ⇌ H+ [cytoplasm] + L-Isoleucine [cytoplasm]
   Genes: ECD_00349

169. Indole transport via proton symport, reversible (periplasm)
   H+ [periplasm] + Indole [periplasm] ⇌ H+ [cytoplasm] + Indole [cytoplasm]
   Genes: ECD_03028

170. Na+/myo-inositol symporter (periplasm)
   myo-Inositol [periplasm] + Sodium [periplasm] → myo-Inositol [cytoplasm] + Sodium [cytoplasm]
   Genes: ECD_03563